Oxidative Phosphorylation in Klebsiella pneumoniae strain KP9721
Subsystem of iYL1228 strain model KP9721, a genome-scale metabolic model of Klebsiella pneumoniae strain KP9721. It holds 35 reactions and 60 genes.

reaction | equation | compartment | EC | gene rule | PMID
ATP synthase (four protons for one ATP) (periplasm) | ADP C10H12N5O10P2 [cytosol] + 4 H+ [periplasm] + Phosphate [cytosol] ⇌ ATP C10H12N5O13P3 [cytosol] + H2O [cytosol] + 3 H+ [cytosol] | several | 3.6.3.14 | (atpF and atpD and atpI and atpA and atpB and atpG and atpE and atpH and atpC) or (atpF and atpD and atpA and atpB and atpG and atpE and atpH and atpC) | -
Cytochrome oxidase bd (ubiquinol-8: 2 protons) (periplasm) | 2 H+ [cytosol] + 0.5 O2 [cytosol] + Ubiquinol-8 [cytosol] → H2O [cytosol] + 2 H+ [periplasm] + Ubiquinone-8 [cytosol] | several | - | cydB and cydA | -
Cytochrome oxidase bo3 (ubiquinol-8: 4 protons) (periplasm) | 4 H+ [cytosol] + 0.5 O2 [cytosol] + Ubiquinol-8 [cytosol] → H2O [cytosol] + 4 H+ [periplasm] + Ubiquinone-8 [cytosol] | several | - | cyoD and cyoA and cyoC and cyoB | -
Formate dehydrogenase (quinone-8) (periplasm) | Formate [periplasm] + 2 H+ [cytosol] + Ubiquinone-8 [cytosol] → CO2 [cytosol] + H+ [periplasm] + Ubiquinol-8 [cytosol] | several | 1.2.2.1 | (fdnI and fdnG and fdnH) or (fdoG and fdoI and fdoH) | -
Glycerol-3-phosphate dehydrogenase (ubiquinone-8) | Glycerol 3-phosphate + Ubiquinone-8 → Dihydroxyacetone phosphate + Ubiquinol-8 | cytosol | - | glpD or (glpB and glpA and glpC) | -
Glucose dehydrogenase (ubiquinone-8 as acceptor) (periplasm) | D-Glucose [periplasm] + H2O [periplasm] + Ubiquinone-8 [cytosol] → D-Gluconate [periplasm] + H+ [periplasm] + Ubiquinol-8 [cytosol] | several | - | gcd or yliI | -
L-Lactate dehydrogenase (ubiquinone) | L-Lactate + Ubiquinone-8 → Pyruvate + Ubiquinol-8 | cytosol | 1.1.2.3 | lldD | -
Pyruvate oxidase | H2O + Pyruvate + Ubiquinone-8 → Acetate + CO2 + Ubiquinol-8 | cytosol | - | poxB | -
D-lactate dehydrogenase | D-Lactate + Ubiquinone-8 → Pyruvate + Ubiquinol-8 | cytosol | - | dld | -
NADH dehydrogenase (ubiquinone-8 & 3 protons) (periplasm) | 4 H+ [cytosol] + NADH [cytosol] + Ubiquinone-8 [cytosol] → 3 H+ [periplasm] + NAD+ [cytosol] + Ubiquinol-8 [cytosol] | several | 1.6.5.3 | nuoM and nuoJ and nuoB and nuoN and nuoF and nuoI and nuoK and nuoC and nuoG and nuoH and nuoA and nuoE and nuoL | -
NADH dehydrogenase (ubiquinone-8 ) | H+ + NADH + Ubiquinone-8 → NAD+ + Ubiquinol-8 | cytosol | - | ndh | -
NADPH Quinone Reductase (Ubiquinone-8) | H+ + NADPH + Ubiquinone-8 → NADP+ + Ubiquinol-8 | cytosol | - | mdaB | -
NAD transhydrogenase | NAD+ + NADPH → NADH + NADP+ | cytosol | 1.6.1.1, 1.6.1.2, 1.6.1.3 | udhA | -
Nitrate reductase (Ubiquinol-8) (periplasm) | 2 H+ [cytosol] + Nitrate [cytosol] + Ubiquinol-8 [cytosol] → H2O [cytosol] + 2 H+ [periplasm] + Nitrite [cytosol] + Ubiquinone-8 [cytosol] | several | - | narG and narJ and narI and narH | -
Nitrite Reductase (NADH) | 5 H+ + 3 NADH + Nitrite → 2 H2O + 3 NAD+ + Ammonium | cytosol | 1.7.1.15, 1.7.1.4 | nirB and nirD | -
Polyphosphate kinase | ATP C10H12N5O13P3 + Diphosphate ⇌ ADP C10H12N5O10P2 + Inorganic triphosphate | cytosol | - | ppk | -
Polyphosphate kinase | ATP C10H12N5O13P3 + Phosphate ⇌ ADP C10H12N5O10P2 + Diphosphate | cytosol | - | ppk | -
Quinol monooxygenase (Ubiquinol-8) | 2 O2 + Ubiquinol-8 → 2 H+ + 2 Superoxide anion + Ubiquinone-8 | cytosol | - | ygiN | -
Thioredoxin reductase (NADPH) | H+ + NADPH + Oxidized thioredoxin → NADP+ + Reduced thioredoxin | cytosol | 1.6.4.5, 1.8.1.9 | (trxB and trxA) or trxC | -
Dimethyl sulfoxide reductase (Menaquinol 8) | Dimethyl sulfoxide + Menaquinol 8 → Dimethyl sulfide + H2O + Menaquinone 8 | cytosol | - | dmsA and dmsC and dmsB | -
Formate Dehydrogenase (menaquinone-8) (periplasm) | Formate [periplasm] + 2 H+ [cytosol] + Menaquinone 8 [cytosol] → CO2 [cytosol] + H+ [periplasm] + Menaquinol 8 [cytosol] | several | 1.2.2.1 | (fdoG and fdoI and fdoH) or (fdnI and fdnG and fdnH) | -
Nitrate reductase (Menaquinol-8) (periplasm) | 2 H+ [cytosol] + Menaquinol 8 [cytosol] + Nitrate [cytosol] → H2O [cytosol] + 2 H+ [periplasm] + Menaquinone 8 [cytosol] + Nitrite [cytosol] | several | - | narG and narJ and narI and narH | -
Glycerol-3-phosphate dehydrogenase (menaquinone-8) | Glycerol 3-phosphate + Menaquinone 8 → Dihydroxyacetone phosphate + Menaquinol 8 | cytosol | - | glpB and glpA and glpC | -
Quinol monooxygenase (menaquinol 8) | Menaquinol 8 + 2 O2 → 2 H+ + Menaquinone 8 + 2 Superoxide anion | cytosol | - | ygiN | -
L-Lactate dehydrogenase (menaquinone) | L-Lactate + Menaquinone 8 → Menaquinol 8 + Pyruvate | cytosol | 1.1.2.3 | lldD | -
Trimethylamine N-oxide reductase (menaquinol 8) | H+ + Menaquinol 8 + Trimethylamine N-oxide → H2O + Menaquinone 8 + Trimethylamine | cytosol | - | dmsC and dmsA and dmsB | -
NADH dehydrogenase (menaquinone-8 & 0 protons) | H+ + Menaquinone 8 + NADH → Menaquinol 8 + NAD+ | cytosol | - | ndh | -
NADH dehydrogenase (menaquinone-8 & 3 protons) (periplasm) | 4 H+ [cytosol] + Menaquinone 8 [cytosol] + NADH [cytosol] → 3 H+ [periplasm] + Menaquinol 8 [cytosol] + NAD+ [cytosol] | several | 1.6.5.3 | nuoM and nuoJ and nuoB and nuoN and nuoF and nuoI and nuoK and nuoC and nuoG and nuoH and nuoA and nuoE and nuoL | -
NADPH Quinone Reductase (Menaquinone-8) | H+ + Menaquinone 8 + NADPH → Menaquinol 8 + NADP+ | cytosol | - | mdaB | -
Dimethyl sulfoxide reductase (Demethylmenaquinol 8) | 2-Demethylmenaquinol 8 + Dimethyl sulfoxide → 2-Demethylmenaquinone 8 + Dimethyl sulfide + H2O | cytosol | - | dmsA and dmsC and dmsB | -
Glycerol-3-phosphate dehydrogenase (demethylmenaquinone-8) | 2-Demethylmenaquinone 8 + Glycerol 3-phosphate → 2-Demethylmenaquinol 8 + Dihydroxyacetone phosphate | cytosol | 1.1.99.5 | glpB and glpA and glpC | -
Trimethylamine N-oxide reductase (demethylmenaquinol 8) | 2-Demethylmenaquinol 8 + H+ + Trimethylamine N-oxide → 2-Demethylmenaquinone 8 + H2O + Trimethylamine | cytosol | - | dmsA and dmsC and dmsB | -
NADH dehydrogenase (demethylmenaquinone-8 & 3 protons) (periplasm) | 2-Demethylmenaquinone 8 [cytosol] + 4 H+ [cytosol] + NADH [cytosol] → 2-Demethylmenaquinol 8 [cytosol] + 3 H+ [periplasm] + NAD+ [cytosol] | several | 1.6.5.3 | nuoM and nuoJ and nuoB and nuoN and nuoF and nuoI and nuoC and nuoK and nuoG and nuoH and nuoA and nuoE and nuoL | -
NADH dehydrogenase (demethylmenaquinone-8 & 0 protons) | 2-Demethylmenaquinone 8 + H+ + NADH → 2-Demethylmenaquinol 8 + NAD+ | cytosol | - | ndh | -
NADPH Quinone Reductase (2-Demethylmenaquinone-8) | 2-Demethylmenaquinone 8 + H+ + NADPH → 2-Demethylmenaquinol 8 + NADP+ | cytosol | - | mdaB | -

Genes: atpF, atpD, atpI, atpA, atpB, atpG, atpE, atpH, atpC, cydB, cydA, cyoD, cyoA, cyoC, cyoB, dmsA, dmsC, dmsB, fdnI, fdnG, fdnH, fdoG, fdoI, fdoH, glpD, glpB, glpA, glpC, gcd, yliI, lldD, dld, ndh, nuoM, nuoJ, nuoB, nuoN, nuoF, nuoI, nuoK, nuoC, nuoG, nuoH, nuoA, nuoE, nuoL, mdaB, udhA, narG, narJ, narI, narH, nirB, nirD, poxB, ppk, ygiN, trxB, trxA, trxC